One subsystem of EMBL GEMs Lactobacillus suebicus DSM 5007 KCTC 3549, a genome-scale metabolic model of Lactobacillus suebicus DSM 5007 KCTC 3549: 41 reactions and 24 genes.
The model file names no subsystems; reactions are grouped by the subsystem or pathway that their identifiers have in BiGG, VMH, KEGG or MetaCyc, so a group may be only a fragment of its pathway.

1. Acetoacetate transport via proton symport
   Acetoacetate [extracellular space] + H+ [extracellular space] ⇌ Acetoacetate [cytosol] + H+ [cytosol]

2. Acetaldehyde reversible transport
   Acetaldehyde [extracellular space] ⇌ Acetaldehyde [cytosol]
   Genes: none (spontaneous)

3. Adenine transport in via proton symport
   Adenine [extracellular space] + H+ [extracellular space] → Adenine [cytosol] + H+ [cytosol]

4. 2 oxoglutarate reversible transport via symport
   2-Oxoglutarate [extracellular space] + H+ [extracellular space] ⇌ 2-Oxoglutarate [cytosol] + H+ [cytosol]
   Genes: WP_010621813.1

5. L arganine reversible transport via proton symport
   L-Arginine [extracellular space] + H+ [extracellular space] → L-Arginine [cytosol] + H+ [cytosol]
   Genes: WP_076625512.1

6. Butyrate transport via proton symport, reversible
   Butyrate (n-C4:0) [extracellular space] + H+ [extracellular space] ⇌ Butyrate (n-C4:0) [cytosol] + H+ [cytosol]

7. Benzoate transport (diffusion)
   Benzoate [extracellular space] ⇌ Benzoate [cytosol]
   Genes: none (spontaneous)

8. CAATPS
   ATP [cytosol] + 2 Calcium [cytosol] + H2O [cytosol] → ADP [cytosol] + Phosphate [cytosol] + 2 Calcium [extracellular space] + H+ [extracellular space]
   Genes: WP_010621070.1

9. Choline transport via proton symport
   Choline [extracellular space] + H+ [extracellular space] ⇌ Choline [cytosol] + H+ [cytosol]
   Genes: WP_081479590.1

10. CO2 transporter via diffusion
   CO2 [extracellular space] ⇌ CO2 [cytosol]
   Genes: none (spontaneous)

11. Carnitine/butyrobetaine antiporter
   Gamma-butyrobetaine [cytosol] + L-Carnitine [extracellular space] → L-Carnitine [cytosol] + Gamma-butyrobetaine [extracellular space]

12. Cytidine transport in via sodium symport
   Cytidine [extracellular space] + Sodium [extracellular space] → Cytidine [cytosol] + Sodium [cytosol]
   Genes: WP_010622563.1

13. Deoxyribose transport via ABC system
   ATP [cytosol] + H2O [cytosol] + Deoxyribose [extracellular space] → ADP [cytosol] + H+ [cytosol] + Phosphate [cytosol] + Deoxyribose [cytosol]

14. Ethanolamine transport via diffusion  extracellular
   Ethanolamine [extracellular space] ⇌ Ethanolamine [cytosol]

15. D-glucose transport in via proton symport
   D-Glucose [extracellular space] + H+ [extracellular space] → D-Glucose [cytosol] + H+ [cytosol]
   Genes: WP_010621592.1

16. Glyceraldehyde facilitated diffusion
   D-Glyceraldehyde [extracellular space] ⇌ D-Glyceraldehyde [cytosol]
   Genes: WP_010621058.1 or WP_010621138.1

17. Glycerol transport via channel
   Glycerol [cytosol] ⇌ Glycerol [extracellular space]
   Genes: WP_010621058.1 or WP_010621138.1 or WP_010622390.1

18. Glycine reversible transport via proton symport
   Glycine [extracellular space] + H+ [extracellular space] ⇌ Glycine [cytosol] + H+ [cytosol]
   Genes: WP_010623074.1

19. Guanine reversible transport via proton symport
   Guanine [extracellular space] + H+ [extracellular space] → Guanine [cytosol] + H+ [cytosol]
   Genes: WP_010621247.1

20. H2O transport via diffusion
   H2O [extracellular space] ⇌ H2O [cytosol]
   Genes: WP_010621138.1 (can also be spontaneous)

21. H2St
   Hydrogen sulfide [extracellular space] ⇌ Hydrogen sulfide [cytosol]
   Genes: none (spontaneous)

22. Hypoxanthine reversible transport via proton symport
   H+ [extracellular space] + Hypoxanthine [extracellular space] → H+ [cytosol] + Hypoxanthine [cytosol]
   Genes: WP_010621247.1

23. Potassium reversible transport  via proton symport
   H+ [extracellular space] + Potassium [extracellular space] → H+ [cytosol] + Potassium [cytosol]
   Genes: WP_010621611.1

24. Lactose transport via proton symport
   H+ [extracellular space] + Lactose [extracellular space] ⇌ H+ [cytosol] + Lactose [cytosol]

25. L lysine reversible transport via proton symport
   H+ [extracellular space] + L-Lysine [extracellular space] → H+ [cytosol] + L-Lysine [cytosol]
   Genes: WP_010621608.1

26. Melibiose transport in via symport
   H+ [extracellular space] + Melibiose [extracellular space] → H+ [cytosol] + Melibiose [cytosol]
   Genes: WP_010622713.1

27. Sodium proton antiporter  HNA is 11
   Sodium [cytosol] + H+ [extracellular space] → H+ [cytosol] + Sodium [extracellular space]
   Genes: WP_010621568.1 or WP_010622674.1 or WP_010622885.1

28. Sodium proton antiporter (H:NA is 1.5)
   2 Sodium [cytosol] + 3 H+ [extracellular space] → 3 H+ [cytosol] + 2 Sodium [extracellular space]
   Genes: WP_010621473.1

29. Ammonia reversible transport
   Ammonium [extracellular space] ⇌ Ammonium [cytosol]
   Genes: WP_010621227.1 (can also be spontaneous)

30. NMN permease
   NMN [extracellular space] → NMN [cytosol]
   Genes: WP_010623249.1

31. Nmntp
   H+ [extracellular space] + NMN [extracellular space] → H+ [cytosol] + NMN [cytosol]
   Genes: WP_010621061.1

32. O2 transport  diffusion
   O2 [extracellular space] ⇌ O2 [cytosol]
   Genes: none (spontaneous)

33. Pantothenate sodium symporter
   Sodium [extracellular space] + (R)-Pantothenate [extracellular space] ⇌ Sodium [cytosol] + (R)-Pantothenate [cytosol]

34. Putrescine/ornithine antiporter
   Ornithine [cytosol] + Putrescine [extracellular space] ⇌ Putrescine [cytosol] + Ornithine [extracellular space]
   Genes: WP_010623058.1

35. Pyridoxine transport via diffusion
   Pyridoxine [extracellular space] ⇌ Pyridoxine [cytosol]

36. Spermidine transport out via proton antiport
   Spermidine [cytosol] + H+ [extracellular space] → H+ [cytosol] + Spermidine [extracellular space]
   Genes: WP_010621221.1

37. Thymidine transport in via sodium symport
   Sodium [extracellular space] + Thymidine [extracellular space] → Sodium [cytosol] + Thymidine [cytosol]
   Genes: WP_010622563.1

38. Thiamine transport in via proton symport
   H+ [extracellular space] + Thiamin [extracellular space] → H+ [cytosol] + Thiamin [cytosol]

39. Urea transport via facilitate diffusion
   Urea [extracellular space] ⇌ Urea [cytosol]
   Genes: WP_010621058.1 or WP_010621138.1

40. Uridine transport in via sodium symport
   Sodium [extracellular space] + Uridine [extracellular space] → Sodium [cytosol] + Uridine [cytosol]
   Genes: WP_010622563.1

41. Xanthine reversible transport
   Xanthine [extracellular space] ⇌ Xanthine [cytosol]
   Genes: WP_010621252.1

Genes: WP_010621813.1, WP_076625512.1, WP_010621070.1, WP_081479590.1, WP_010622563.1, WP_010621592.1, WP_010621058.1, WP_010621138.1, WP_010622390.1, WP_010623074.1, WP_010621247.1, WP_010621611.1, WP_010621608.1, WP_010622713.1, WP_010621568.1, WP_010622674.1, WP_010622885.1, WP_010621473.1, WP_010621227.1, WP_010623249.1, WP_010621061.1, WP_010623058.1, WP_010621221.1, WP_010621252.1

Subsystem: Transport, extracellular